yeast801 (daiki-ida/FastKnock): 2-Oxocarboxylic acid metabolism
Organism: Saccharomyces cerevisiae S288C
54 reactions and 35 genes.

reaction | equation | compartment | EC | gene rule | PMID
r_0028: 2-methylcitrate synthase | H2O + oxaloacetate + propionyl-CoA → 2-methylcitrate + CoA + H+ | mitochondrion | 2.3.3.1 | CIT3 | 16332871
r_0030: 2-oxo-4-methyl-3-carboxypentanoate decarboxylation | (2S)-2-isopropyl-3-oxosuccinate + H+ → 4-methyl-2-oxopentanoate + CO2 | mitochondrion | 2.6.1.42 | BAT1 | -
r_0700: leucine transaminase | 2-oxoglutarate + L-leucine ⇌ 4-methyl-2-oxopentanoate + L-glutamate | mitochondrion | 2.6.1.42 | BAT1 | 8798704
r_0118: acteylornithine transaminase | 2-acetamido-5-oxopentanoate + L-glutamate → 2-oxoglutarate + N(2)-acetyl-L-ornithine | mitochondrion | 2.6.1.11 | ARG8 | -
r_0664: isoleucine transaminase | 2-oxoglutarate + L-isoleucine ⇌ (S)-3-methyl-2-oxopentanoate + L-glutamate | mitochondrion | 2.6.1.42 | BAT1 | 8798704
r_0217: aspartate transaminase | L-glutamate + oxaloacetate → 2-oxoglutarate + L-aspartate | mitochondrion | 2.6.1.1 | AAT1 | 1482685
r_0674: L-alanine transaminase | 2-oxoglutarate + L-alanine ⇌ L-glutamate + pyruvate | mitochondrion | 2.6.1.2 | ALT1 | -
r_0761: N-acteylglutamate synthase | acetyl-CoA + L-glutamate → CoA + H+ + N-acetyl-L-glutamate | mitochondrion | 2.3.1.1, 2.3.1.35 | ARG2 or ARG7 | -
r_0115: acetylglutamate kinase | ATP + N-acetyl-L-glutamate → ADP + N-acetyl-L-gamma-glutamyl phosphate | mitochondrion | 1.2.1.38, 2.7.2.8 | ARG56 | -
r_0759: N-acetyl-g-glutamyl-phosphate reductase | H+ + N-acetyl-L-gamma-glutamyl phosphate + NADPH → 2-acetamido-5-oxopentanoate + NADP(+) + phosphate | mitochondrion | 1.2.1.38, 2.7.2.8 | ARG56 | -
r_2131: isocitrate dehydrogenase | isocitrate + NADP(+) → 2-oxoglutarate + CO2 + NADPH | mitochondrion | 1.1.1.42 | IDP1 | 1989987, 8099357
r_0682: L-erythro-4-hydroxyglutamate:2-oxoglutarate aminotransferase | 2-oxoglutarate + erythro-4-hydroxy-L-glutamic acid → 4-hydroxy-2-oxoglutarate + L-glutamate | mitochondrion | 2.6.1.1 | AAT1 | -
r_0818: ornithine transacetylase | L-glutamate + N(2)-acetyl-L-ornithine → N-acetyl-L-glutamate + ornithine | mitochondrion | 2.3.1.1, 2.3.1.35 | ARG7 | -
r_1088: valine transaminase, mitochondiral | 2-oxoglutarate + L-valine ⇌ 3-methyl-2-oxobutanoate + L-glutamate | mitochondrion | 2.6.1.42 | BAT1 | 9748245
r_0025: 2-isopropylmalate synthase | 3-methyl-2-oxobutanoate + acetyl-CoA + H2O → 2-isopropylmalate + CoA + H+ | mitochondrion | 2.3.3.13 | LEU4 | 6090272
r_1838: homocitrate synthase | 2-oxoglutarate + acetyl-CoA + H2O → CoA + H+ + homocitrate | mitochondrion | 2.3.3.14 | LYS21 or LYS20 | -
r_0027: 2-methylcitrate dehydratase | homocitrate ⇌ but-1-ene-1,2,4-tricarboxylic acid + H2O | mitochondrion | 4.2.1.36 | LYS4 | 5908136
r_0542: homoacontinate hydratase | but-1-ene-1,2,4-tricarboxylic acid + H2O ⇌ homoisocitrate | mitochondrion | 4.2.1.36 | LYS4 | 2507177
r_0545: homoisocitrate dehydrogenase | homoisocitrate + NAD → 2-oxoadipic acid + CO2 + H+ + NADH | mitochondrion | 1.1.1.87 | LYS12 | 10714900
r_0016: 2-aceto-2-hydroxybutanoate synthase | 2-oxobutanoate + H+ + pyruvate → (S)-2-acetyl-2-hydroxybutanoate + CO2 | mitochondrion | 2.2.1.6 | (ILV6 and ILV2) or ILV2 | 8972574
r_0669: ketol-acid reductoisomerase (2-aceto-2-hydroxybutanoate) | (S)-2-acetyl-2-hydroxybutanoate + H+ + NADPH → (2R,3R)-2,3-dihydroxy-3-methylpentanoate + NADP(+) | mitochondrion | 1.1.1.86 | ILV5 | 3027658
r_0353: dihydroxy-acid dehydratase (2,3-dihydroxy-3-methylpentanoate) | (2R,3R)-2,3-dihydroxy-3-methylpentanoate → (S)-3-methyl-2-oxopentanoate + H2O | mitochondrion | 4.2.1.9 | ILV3 | 14576278
r_0097: acetolactate synthase | H+ + 2 pyruvate → 2-acetyllactic acid + CO2 | mitochondrion | 2.2.1.6 | (ILV6 and ILV2) or ILV2 | 8972574
r_0096: acetohydroxy acid isomeroreductase | 2-acetyllactic acid + H+ + NADPH → (R)-2,3-dihydroxy-3-methylbutanoate + NADP(+) | mitochondrion | 1.1.1.86 | ILV5 | 8972574
r_0352: dihydroxy-acid dehydratase (2,3-dihydroxy-3-methylbutanoate) | (R)-2,3-dihydroxy-3-methylbutanoate → 3-methyl-2-oxobutanoate + H2O | mitochondrion | 4.2.1.9 | ILV3 | 14576278
r_0060: 3-isopropylmalate dehydratase | (2R,3S)-3-isopropylmalate ⇌ 2-isopropylmaleic acid + H2O | cytoplasm | 4.2.1.33 | LEU1 | 3071717
r_0023: 2-isopropylmalate hydratase | 2-isopropylmaleic acid + H2O ⇌ 2-isopropylmalate | cytoplasm | 4.2.1.33 | LEU1 | 3071717
r_0061: 3-isopropylmalate dehydrogenase | (2R,3S)-3-isopropylmalate + NAD → (2S)-2-isopropyl-3-oxosuccinate + H+ + NADH | cytoplasm | 1.1.1.85 | LEU2 | 6297759
r_0029: 2-oxo-4-methyl-3-carboxypentanoate decarboxylation | (2S)-2-isopropyl-3-oxosuccinate + H+ → 4-methyl-2-oxopentanoate + CO2 | cytoplasm | 2.6.1.42 | BAT2 | -
r_0699: leucine transaminase | 2-oxoglutarate + L-leucine ⇌ 4-methyl-2-oxopentanoate + L-glutamate | cytoplasm | 2.6.1.42 | BAT2 | 9748245
r_0018: 2-aminoadipate transaminase | 2-oxoadipic acid + L-glutamate ⇌ 2-oxoglutarate + L-2-aminoadipate | cytoplasm | 2.6.1.39, 2.6.1.57, 2.6.1.7 | YER152C or ARO8 or BNA3 | 10714900, 19342587
r_0216: aspartate transaminase | 2-oxoglutarate + L-aspartate ⇌ L-glutamate + oxaloacetate | cytoplasm | 2.6.1.1 | AAT2 | 1859361
r_0663: isoleucine transaminase | 2-oxoglutarate + L-isoleucine ⇌ (S)-3-methyl-2-oxopentanoate + L-glutamate | cytoplasm | 2.6.1.42 | BAT2 | 8798704
r_0851: phenylalanine transaminase | 2-oxoglutarate + L-phenylalanine ⇌ keto-phenylpyruvate + L-glutamate | cytoplasm | 2.6.1.39, 2.6.1.57 | ARO8 | 9491082, 9491083
r_1063: tyrosine transaminase | 3-(4-hydroxyphenyl)pyruvate + L-glutamate ⇌ 2-oxoglutarate + L-tyrosine | cytoplasm | 2.6.1.39, 2.6.1.57 | ARO8 | 9491082, 9491083
r_0659: isocitrate dehydrogenase (NADP) | isocitrate + NADP(+) ⇌ 2-oxoglutarate + CO2 + NADPH | cytoplasm | 1.1.1.42 | IDP2 | 9175438
r_0681: L-erythro-4-hydroxyglutamate:2-oxoglutarate aminotransferase | 2-oxoglutarate + erythro-4-hydroxy-L-glutamic acid → 4-hydroxy-2-oxoglutarate + L-glutamate | cytoplasm | 2.6.1.1 | AAT2 | -
r_1087: valine transaminase | 2-oxoglutarate + L-valine ⇌ 3-methyl-2-oxobutanoate + L-glutamate | cytoplasm | 2.6.1.42 | BAT2 | 9748245
r_0024: 2-isopropylmalate synthase | 3-methyl-2-oxobutanoate + acetyl-CoA + H2O → 2-isopropylmalate + CoA + H+ | cytoplasm | 2.3.3.13 | LEU4 or LEU9 | 6090272
r_1056: tryptophan transaminase | 2-oxoglutarate + L-tryptophan → indole-3-pyruvate + L-glutamate | cytoplasm | 2.6.1.39, 2.6.1.57 | ARO8 | 9491082, 9491083
r_0215: aspartate kinase | ATP + L-aspartate → 4-phospho-L-aspartate + ADP | cytoplasm | 2.7.2.4 | HOM3 | 9315655
r_0219: aspartate-semialdehyde dehydrogenase | 4-phospho-L-aspartate + H+ + NADPH → L-aspartate 4-semialdehyde + NADP(+) + phosphate | cytoplasm | 1.2.1.11 | HOM2 | 2570346
r_0300: citrate synthase | acetyl-CoA + H2O + oxaloacetate → citrate + CoA + H+ | mitochondrion | 2.3.3.1 | CIT1 or CIT3 | 9140965
r_0302: citrate to cis-aconitate(3-) | citrate ⇌ cis-aconitate + H2O | mitochondrion | 4.2.1.3 | ACO1 | 21623372
r_0280: cis-aconitate(3-) to isocitrate | cis-aconitate + H2O ⇌ isocitrate | mitochondrion | 4.2.1.3 | ACO1 | 21623372
r_0658: isocitrate dehydrogenase (NAD+) | isocitrate + NAD → 2-oxoglutarate + CO2 + NADH | mitochondrion | 1.1.1.41 | IDH1 and IDH2 | 1644826
r_0303: citrate to cis-aconitate(3-), cytoplasmic | citrate ⇌ cis-aconitate + H2O | cytoplasm | 4.2.1.3 | ACO1 | 15975908
r_2305: cis-aconitate(3-) to isocitrate | cis-aconitate + H2O ⇌ isocitrate | cytoplasm | 4.2.1.3 | ACO1 | 15975908
r_0543: homocitrate synthase | 2-oxoglutarate + acetyl-CoA + H2O → CoA + H+ + homocitrate | nucleus | 2.3.3.14 | LYS21 or LYS20 | -
r_0661: isocitrate dehydrogenase (NADP+), peroxisomal | isocitrate + NADP(+) → 2-oxoglutarate + CO2 + NADPH | peroxisome | 1.1.1.42 | IDP3 | 9175438
r_0218: aspartate transaminase | 2-oxoglutarate + L-aspartate ⇌ L-glutamate + oxaloacetate | peroxisome | 2.6.1.1 | AAT2 | 9288922
r_1065: tyrosine transaminase | 3-(4-hydroxyphenyl)pyruvate + L-glutamate → 2-oxoglutarate + L-tyrosine | peroxisome | 2.6.1.1 | AAT2 | -
r_0683: L-erythro-4-hydroxyglutamate:2-oxoglutarate aminotransferase | 2-oxoglutarate + erythro-4-hydroxy-L-glutamic acid → 4-hydroxy-2-oxoglutarate + L-glutamate | peroxisome | 2.6.1.1 | AAT2 | -
r_0301: citrate synthase, peroxisomal | acetyl-CoA + H2O + oxaloacetate → citrate + CoA + H+ | peroxisome | 2.3.3.16 | CIT2 | 10587442

Genes: ILV6, ILV2, YER152C, ARO8, BNA3, LEU1, LEU4, LEU9, LYS4, CIT3, BAT2, BAT1, LEU2, ILV5, ARG56, ARG8, HOM3, AAT2, AAT1, HOM2, ACO1, CIT1, CIT2, ILV3, LYS21, LYS20, LYS12, IDH1, IDH2, IDP2, IDP3, ALT1, ARG2, ARG7, IDP1